One subsystem of Gut microbiome atlas model msp_0733, a genome-scale metabolic model of Roseburia sp. CAG:471 (metagenomic species pangenome msp_0733): 5 reactions.
The model file names no subsystems; reactions are grouped by the subsystem or pathway that their identifiers have in BiGG, VMH, KEGG or MetaCyc, so a group may be only a fragment of its pathway.

1. L-Leucine:2-oxoglutarate aminotransferase, EC 2.6.1.42, 2.6.1.6, 2.6.1.67
   2-Oxoglutarate + L-Leucine <-> L-Glutamate + 4MOP  (cytosol)

2. L-Valine:2-oxoglutarate aminotransferase, EC 2.6.1.42, 2.6.1.6
   2-Oxoglutarate + L-Valine <-> L-Glutamate + 3-Methyl-2-oxobutanoate  (cytosol)

3. L-Isoleucine:2-oxoglutarate aminotransferase, EC 2.6.1.42
   2-Oxoglutarate + L-Isoleucine <-> L-Glutamate + 3MOP  (cytosol)

4. Propanoyl-CoA:carbon-dioxide ligase (ADP-forming), EC 6.4.1.3
   ATP + Propionyl-CoA + H2CO3 -> ADP + Phosphate + H+ + D-methylmalonyl-CoA  (cytosol)

5. 3-Methylbutanoyl-CoA:(acceptor) 2,3-oxidoreductase, EC 1.3.99.3, 1.3.99.10
   FADH2 + Dimethylacryloyl-CoA -> FAD + Isovaleryl-CoA  (cytosol)

Subsystem: Valine, leucine and isoleucine degradation